AGORA2 Campylobacter jejuni subsp jejuni 1798: Atrazine degradation
Organism: Campylobacter jejuni subsp jejuni 1798
4 reactions and 3 genes.

1. biuret amidohydrolase (BUAMDH)
   Biuret + Water <-> Allophanate + Ammonium  (cytosol)
   Genes: CJE75_RS04720 or WP_002893863.1

2. Biuret amidohydrolase (BURTADH)
   Biuret + Water + proton <-> Carbon dioxide + Ammonium + Urea  (cytosol)
   Genes: CJE75_RS04720 or WP_002893863.1

3. 4-(Ethylamino)-2-hydroxy-6-(isopropylamino)-1,3,5-triazine ethylaminohydrolase (EAHTZNEAH)
   Water + proton + Hydroxyatrazine <-> Ethylamine + N-Isopropylammelide  (cytosol)
   Genes: WP_002852217.1

4. 4-(Ethylamino)-2-hydroxy-6-(isopropylamino)-1,3,5-triazine ethylaminohydrolase (ETHAHISATEAH)
   2-Chloro-4-hydroxy-6-amino-1,3,5-triazine + Water <-> Hydrochloric Acid + Ammelide  (cytosol)
   Genes: WP_002852217.1